Clostridium_sp_M62 (aitorres2/Analysis-of-Metabolic-Interactions-in-a-Synthetic-Consortium-Including-Butyrogenic-Gut-Microbes): methylgallate degradation
Organism: an organism or community that the file does not name
3 reactions and 6 genes.

1. oxaloacetate carboxy-lyase (pyruvate-forming) (rxn00162_c0), EC 4.1.1.112, 4.1.1.3, 7.2.4.2
   H+ + Oxaloacetate => CO2 + Pyruvate  (cytosol)
   Genes: ((contig_12_271053_269986 or contig_30_28002_26887 or contig_36_158289_157174) and contig_30_26830_25469) or contig_7_81791_82891 or contig_9_32724_31621

2. D-4-Hydroxy-2-oxoglutarate glyoxylate-lyase (rxn15044_c0), EC 4.1.1.112, 4.1.1.3, 7.2.4.2
   (2R)-2-hydroxy-4-oxopentanedioate <=> Pyruvate + Glyoxalate  (cytosol)
   Genes: (contig_12_271053_269986 or contig_30_28002_26887 or contig_36_158289_157174) and contig_30_26830_25469

3. methyloxaloacetate carboxy-lyase (2-oxobutanoate-forming) (rxn00736_c0), EC 4.1.1.112, 4.1.1.3, 7.2.4.2
   H+ + Methyloxaloacetate => CO2 + 2-Oxobutyrate  (cytosol)
   Genes: (contig_12_271053_269986 or contig_30_28002_26887 or contig_36_158289_157174) and contig_30_26830_25469